Pathway: Flagellar assembly - Bacillus thuringiensis YWC2-8
KEGG pathway bthy02040
Organism: Bacillus thuringiensis YWC2-8 (Prokaryotes > Bacteria > Bacilli > Bacillus)
Derived from the reference map by orthology, which does not show that the pathway is active here.
Only part of this genome's gene assignments is listed here.
Class: Cellular Processes > Cell motility

## Genes
  flgB (AQ980_21585): flagellar basal-body rod protein FlgB [K02387]
  flgD (AQ980_21540): flagellar basal-body rod modification protein FlgD [K02389]
  flgG (AQ980_21435): flagellar basal-body rod protein FlgG [K02392]
  flgK (AQ980_21610): flagellar hook-associated protein 1 [K02396]
  flgL (AQ980_21605): flagellar hook-associated protein 3 FlgL [K02397]
  AQ980_21505: flagellin [K02406]
  AQ980_21510: flagellin [K02406]
  fliD (AQ980_21600): flagellar hook-associated protein 2 [K02407]
  fliE (AQ980_21575): flagellar hook-basal body complex protein FliE [K02408]
  fliH (AQ980_21560): flagellar assembly protein FliH [K02411]
  fliI (AQ980_21555): flagellum-specific ATP synthase [K02412; EC 7.4.2.8]
  AQ980_21595: flagellar biosynthesis protein FliS [K02422]
  AQ980_21660: flagellar motor protein MotS [K02557]
